Others in Eggerthella lenta
Subsystem of Eggerthella_lenta_DSM11767 (turnbaughlab/2022_Elenta_metabolicReconstructions), a genome-scale metabolic model of Eggerthella lenta. It holds 3 reactions and 10 genes.

reaction | equation | compartment | EC | gene rule | PMID
NG,NG-Dimethyl-L-arginine dimethylamidohydrolase | NG,NG-Dimethyl-L-arginine + Water <-> L-citrulline + Dimethylamine | cytosol | - | Eggerthella_lenta_DSM11767.CDS.1716_CDS or Eggerthella_lenta_DSM11767.CDS.2760_CDS or Eggerthella_lenta_DSM11767.CDS.1716 or Eggerthella_lenta_DSM11767.CDS.2760 | -
triphosphoribosyl-dephospho-CoA synthase | ATP + Dephospho-CoA + proton <-> Adenine + 2-(5-triphosphoribosyl)-3-dephospho-CoA | cytosol | - | Eggerthella_lenta_DSM11767.CDS.1329_CDS or Eggerthella_lenta_DSM11767.CDS.674_CDS or Eggerthella_lenta_DSM11767.CDS.1329 or Eggerthella_lenta_DSM11767.CDS.674 | -
Peptide-methionine thioredoxin-disulfide S-oxidoreductase | Water + Peptide-L-methionine + Oxidized thioredoxin <-> Peptide-L-methionine (R)-S-oxide + Reduced thioredoxin | cytosol | - | Eggerthella_lenta_DSM11767.CDS.3335_CDS or Eggerthella_lenta_DSM11767.CDS.3335 | -

Genes: Eggerthella_lenta_DSM11767.CDS.1716_CDS, Eggerthella_lenta_DSM11767.CDS.2760_CDS, Eggerthella_lenta_DSM11767.CDS.1716, Eggerthella_lenta_DSM11767.CDS.2760, Eggerthella_lenta_DSM11767.CDS.1329_CDS, Eggerthella_lenta_DSM11767.CDS.674_CDS, Eggerthella_lenta_DSM11767.CDS.1329, Eggerthella_lenta_DSM11767.CDS.674, Eggerthella_lenta_DSM11767.CDS.3335_CDS, Eggerthella_lenta_DSM11767.CDS.3335